One subsystem of AGORA2 Lachnoclostridium nov ERR2221159, a genome-scale metabolic model of Lachnoclostridium nov ERR2221159, version 2.01: 8 reactions and 6 genes.
Reactions are grouped by the subsystem they have in other AGORA2 strains.

1. acetyl-CoA C-acyltransferase (butanoyl-CoA) (r), EC 2.3.1.16
   Acetyl-CoA + Butanoyl-CoA ⇌ 3-Oxohexanoyl-CoA + CoA  (cytoplasm)
   Genes: ERR2221159.contigs.RAST.CDS.2569 or ERR2221159.contigs.RAST.CDS.2729 or ERR2221159.contigs.RAST.CDS.2112 or ERR2221159.contigs.RAST.CDS.2729 or ERR2221159.contigs.RAST.CDS.2112 or ERR2221159.contigs.RAST.CDS.2569
   MetaNetX MNXR343

2. acetyl-CoA C-acyltransferase (hexanoyl-CoA) (r), EC 2.3.1.16
   Acetyl-CoA + Hexanoyl-CoA (n-C6:0CoA) ⇌ 3-Oxooctanoyl-CoA + CoA  (cytoplasm)
   Genes: ERR2221159.contigs.RAST.CDS.2569 or ERR2221159.contigs.RAST.CDS.2112 or ERR2221159.contigs.RAST.CDS.2729
   MetaNetX MNXR344

3. acetyl-CoA C-acyltransferase (octanoyl-CoA) (r), EC 2.3.1.16
   Acetyl-CoA + Octanoyl-CoA (n-C8:0CoA) ⇌ 3-Oxodecanoyl-CoA + CoA  (cytoplasm)
   Genes: ERR2221159.contigs.RAST.CDS.2569 or ERR2221159.contigs.RAST.CDS.2112 or ERR2221159.contigs.RAST.CDS.2729
   MetaNetX MNXR345

4. acetyl-CoA C-acyltransferase (decanoyl-CoA) (r), EC 2.3.1.16
   Acetyl-CoA + Decanoyl-CoA (n-C10:0CoA) ⇌ 3-Oxododecanoyl-CoA + CoA  (cytoplasm)
   Genes: ERR2221159.contigs.RAST.CDS.2112 or ERR2221159.contigs.RAST.CDS.2729 or ERR2221159.contigs.RAST.CDS.2569
   MetaNetX MNXR346

5. acetyl-CoA C-acyltransferase (dodecanoyl-CoA) (r), EC 2.3.1.16
   Acetyl-CoA + Dodecanoyl-CoA (n-C12:0CoA) ⇌ 3-Oxotetradecanoyl-CoA + CoA  (cytoplasm)
   Genes: ERR2221159.contigs.RAST.CDS.2729 or ERR2221159.contigs.RAST.CDS.2112 or ERR2221159.contigs.RAST.CDS.2569
   MetaNetX MNXR347

6. acetyl-CoA C-acyltransferase (tetradecanoyl-CoA) (r), EC 2.3.1.16
   Acetyl-CoA + Tetradecanoyl-CoA (n-C14:0CoA) ⇌ 3-oxopalmitoyl-CoA(4-) + CoA  (cytoplasm)
   Genes: ERR2221159.contigs.RAST.CDS.2569 or ERR2221159.contigs.RAST.CDS.2112 or ERR2221159.contigs.RAST.CDS.2729
   MetaNetX MNXR348

7. Acetyl Coenzyme A Acp Transacylase, EC 2.3.1.38
   acyl carrier protein + Acetyl-CoA ⇌ Acetyl-ACP + CoA  (cytoplasm)
   Genes: ERR2221159.contigs.RAST.CDS.720 and ERR2221159.contigs.RAST.CDS.715
   MetaNetX MNXR35617

8. Malonyl Coenzyme A-Acp Transacylase, EC 2.3.1.85
   acyl carrier protein + Malonyl-CoA ⇌ CoA + Malonyl-[acyl-carrier protein]  (cytoplasm)
   Genes: ERR2221159.contigs.RAST.CDS.717
   MetaNetX MNXR35619

Genes: ERR2221159.contigs.RAST.CDS.2569, ERR2221159.contigs.RAST.CDS.2729, ERR2221159.contigs.RAST.CDS.2112, ERR2221159.contigs.RAST.CDS.720, ERR2221159.contigs.RAST.CDS.715, ERR2221159.contigs.RAST.CDS.717

Subsystem: Fatty acid oxidation